Organism: Homo sapiens
Category: Metabolic

## Steps
1. NADH + Dihydroxyacetone phosphate + Hydrogen Ion => NAD + Glycerol 3-phosphate; catalysed by Glycerol-3-phosphate dehydrogenase [NAD(+)], cytoplasmic (GPD1)
2. Octanoyl-CoA + Glycerol 3-phosphate => Coenzyme A + LPA(8:0/0:0); catalysed by Glycerol-3-phosphate acyltransferase 1, mitochondrial (GPAM)
3. LPA(8:0/0:0) + Isododecanoyl-CoA => Coenzyme A + PA(8:0/i-12:0); catalysed by 1-acyl-sn-glycerol-3-phosphate acyltransferase alpha (AGPAT1)
4. Water + PA(8:0/i-12:0) => DG(8:0/i-12:0/0:0) + Phosphate; catalysed by Phosphatidate phosphatase LPIN1 (LPIN1)
5. Isotridecanoyl-CoA + DG(8:0/i-12:0/0:0) => Coenzyme A + TG(8:0/i-12:0/i-13:0); catalysed by Diacylglycerol O-acyltransferase 1 (DGAT1)

## Linked pathways
Glycolysis via Dihydroxyacetone phosphate

## Proteins
Glycerol-3-phosphate acyltransferase 1, mitochondrial (GPAM, Q9HCL2); Glycerol-3-phosphate dehydrogenase [NAD(+)], cytoplasmic (GPD1, P21695); 1-acyl-sn-glycerol-3-phosphate acyltransferase alpha (AGPAT1, Q99943); Diacylglycerol O-acyltransferase 1 (DGAT1, O75907); Phosphatidate phosphatase LPIN1 (LPIN1, Q14693)

## Metabolites
Coenzyme A; DG(8:0/i-12:0/0:0); Dihydroxyacetone phosphate; Glycerol 3-phosphate; Hydrogen Ion; Isododecanoyl-CoA; Isotridecanoyl-CoA; LPA(8:0/0:0); NAD; NADH; Octanoyl-CoA; PA(8:0/i-12:0); Phosphate; TG(8:0/i-12:0/i-13:0); Water

## Description
A triglyceride (TG, triacylglycerol, TAG, or triacylglyceride) is an ester derived from glycerol and three fatty acids. Triglycerides are the main constituents of body fat in humans and other animals, as well as vegetable fat. They are also present in the blood to enable the bidirectional transference of adipose fat and blood glucose from the liver, and are a major component of human skin oils. (Wikipedia) De novo biosynthesis of triglycerides is also known as the phosphatidic acid pathway, and it is mainly associated with the liver and adipose tissue. All membrane-localized enzymes are coloured dark green in the image. First, dihydroxyacetone phosphate (or glycerone phosphate) from glycolysis is used by the cytosolic enzyme glycerol-3-phosphate dehydrogenase [NAD(+)] to synthesize sn-glycerol 3-phosphate. Second, the mitochondrial outer membrane enzyme glycerol-3-phosphate acyltransferase esterifies an acyl-group to the sn-1 position of sn-glycerol 3-phosphate to form 1-acyl-sn-glycerol 3-phosphate (lysophosphatidic acid or LPA). The next three steps are localized to the endoplasmic reticulum membrane. The enzyme 1-acyl-sn-glycerol-3-phosphate acyltransferase converts LPA into phosphatidic acid (1,2-diacyl-sn-glycerol 3-phosphate) by esterifying an acyl-group to the sn-2 position of the glycerol backbone. Next, magnesium-dependent phosphatidate phosphatase catalyzes the conversion of phosphatidic acid into diacylglycerol. Last, the enzyme diacylglycerol O-acyltransferase synthesizes triacylglycerol from diacylglycerol and a fatty acyl-CoA.

## References
PMID 18238778, PMID 21873652, PMID 16214399, PMID 8944226, PMID 24549054, PMID 7772607, PMID 14702039, PMID 17974005

Pathway: De Novo Triacylglycerol Biosynthesis TG(8:0/i-12:0/i-13:0) (SMP0037535, PW038438)